Reactions with no subsystem in Saccharomyces cerevisiae S288C (part 125 of 128)
Subsystem of modelSCE_Glucoseoxidase (edkerk/pcSecYeastSpecies), a genome-scale metabolic model of Saccharomyces cerevisiae S288C. It holds 21269 reactions and 874 genes.

- 1030 H2O + 515 ATP + 515 GTP + 35 Ala-tRNA(Ala) + 11 Arg-tRNA(Arg) + 12 Asn-tRNA(Asn) + 10 Asp-tRNA(Asp) + Cys-tRNA(Cys) + 9 Gln-tRNA(Gln) + 13 Glu-tRNA(Glu) + 13 Gly-tRNA(Gly) + 3 His-tRNA(His) + 12 Ile-tRNA(Ile) + 21 Leu-tRNA(Leu) + 37 Lys-tRNA(Lys) + 4 Met-tRNA(Met) + 7 Phe-tRNA(Phe) + 15 Pro-tRNA(Pro) + 12 Ser-tRNA(Ser) + 14 Thr-tRNA(Thr) + 2 Trp-tRNA(Trp) + 8 Tyr-tRNA(Tyr) + 18 Val-tRNA(Val) → 1030 H+ + 1030 phosphate + 515 ADP + 515 GDP + 35 tRNA(Ala) + 11 tRNA(Arg) + 12 tRNA(Asn) + 10 tRNA(Asp) + tRNA(Cys) + 9 tRNA(Gln) + 13 tRNA(Glu) + 13 tRNA(Gly) + 3 tRNA(His) + 12 tRNA(Ile) + 21 tRNA(Leu) + 37 tRNA(Lys) + 4 tRNA(Met) + 7 tRNA(Phe) + 15 tRNA(Pro) + 12 tRNA(Ser) + 14 tRNA(Thr) + 2 tRNA(Trp) + 8 tRNA(Tyr) + 18 tRNA(Val) + YLL045C_peptide in the cytoplasm. r_YLL045C_peptide_translation, no gene assigned.
- 2658 H2O + 1329 ATP + 1329 GTP + 40 Ala-tRNA(Ala) + 36 Arg-tRNA(Arg) + 42 Asn-tRNA(Asn) + 39 Asp-tRNA(Asp) + 8 Cys-tRNA(Cys) + 19 Gln-tRNA(Gln) + 69 Glu-tRNA(Glu) + 21 Gly-tRNA(Gly) + 9 His-tRNA(His) + 42 Ile-tRNA(Ile) + 71 Leu-tRNA(Leu) + 62 Lys-tRNA(Lys) + 16 Met-tRNA(Met) + 24 Phe-tRNA(Phe) + 25 Pro-tRNA(Pro) + 57 Ser-tRNA(Ser) + 33 Thr-tRNA(Thr) + 2 Trp-tRNA(Trp) + 16 Tyr-tRNA(Tyr) + 33 Val-tRNA(Val) → 2658 H+ + 2658 phosphate + 1329 ADP + 1329 GDP + 40 tRNA(Ala) + 36 tRNA(Arg) + 42 tRNA(Asn) + 39 tRNA(Asp) + 8 tRNA(Cys) + 19 tRNA(Gln) + 69 tRNA(Glu) + 21 tRNA(Gly) + 9 tRNA(His) + 42 tRNA(Ile) + 71 tRNA(Leu) + 62 tRNA(Lys) + 16 tRNA(Met) + 24 tRNA(Phe) + 25 tRNA(Pro) + 57 tRNA(Ser) + 33 tRNA(Thr) + 2 tRNA(Trp) + 16 tRNA(Tyr) + 33 tRNA(Val) + YLR002C_peptide in the cytoplasm. r_YLR002C_peptide_translation, no gene assigned.
- 802 H2O + 401 ATP + 401 GTP + 15 Ala-tRNA(Ala) + 26 Arg-tRNA(Arg) + 9 Asn-tRNA(Asn) + 7 Asp-tRNA(Asp) + 5 Cys-tRNA(Cys) + 8 Gln-tRNA(Gln) + 29 Glu-tRNA(Glu) + 4 Gly-tRNA(Gly) + 3 His-tRNA(His) + 9 Ile-tRNA(Ile) + 13 Leu-tRNA(Leu) + 23 Lys-tRNA(Lys) + 6 Met-tRNA(Met) + 10 Phe-tRNA(Phe) + 5 Pro-tRNA(Pro) + 9 Ser-tRNA(Ser) + 6 Thr-tRNA(Thr) + Trp-tRNA(Trp) + 4 Tyr-tRNA(Tyr) + 8 Val-tRNA(Val) → 802 H+ + 802 phosphate + 401 ADP + 401 GDP + 15 tRNA(Ala) + 26 tRNA(Arg) + 9 tRNA(Asn) + 7 tRNA(Asp) + 5 tRNA(Cys) + 8 tRNA(Gln) + 29 tRNA(Glu) + 4 tRNA(Gly) + 3 tRNA(His) + 9 tRNA(Ile) + 13 tRNA(Leu) + 23 tRNA(Lys) + 6 tRNA(Met) + 10 tRNA(Phe) + 5 tRNA(Pro) + 9 tRNA(Ser) + 6 tRNA(Thr) + tRNA(Trp) + 4 tRNA(Tyr) + 8 tRNA(Val) + YLR009W_peptide in the cytoplasm. r_YLR009W_peptide_translation, no gene assigned.
- 1006 H2O + 503 ATP + 503 GTP + 12 Ala-tRNA(Ala) + 9 Arg-tRNA(Arg) + 14 Asn-tRNA(Asn) + 12 Asp-tRNA(Asp) + 5 Cys-tRNA(Cys) + 14 Gln-tRNA(Gln) + 17 Glu-tRNA(Glu) + 8 Gly-tRNA(Gly) + 4 His-tRNA(His) + 21 Ile-tRNA(Ile) + 24 Leu-tRNA(Leu) + 30 Lys-tRNA(Lys) + 10 Met-tRNA(Met) + 4 Phe-tRNA(Phe) + 14 Pro-tRNA(Pro) + 14 Ser-tRNA(Ser) + 12 Thr-tRNA(Thr) + Trp-tRNA(Trp) + 4 Tyr-tRNA(Tyr) + 22 Val-tRNA(Val) → 1006 H+ + 1006 phosphate + 503 ADP + 503 GDP + 12 tRNA(Ala) + 9 tRNA(Arg) + 14 tRNA(Asn) + 12 tRNA(Asp) + 5 tRNA(Cys) + 14 tRNA(Gln) + 17 tRNA(Glu) + 8 tRNA(Gly) + 4 tRNA(His) + 21 tRNA(Ile) + 24 tRNA(Leu) + 30 tRNA(Lys) + 10 tRNA(Met) + 4 tRNA(Phe) + 14 tRNA(Pro) + 14 tRNA(Ser) + 12 tRNA(Thr) + tRNA(Trp) + 4 tRNA(Tyr) + 22 tRNA(Val) + YLR022C_peptide in the cytoplasm. r_YLR022C_peptide_translation, no gene assigned.
- 822 H2O + 411 ATP + 411 GTP + 15 Ala-tRNA(Ala) + 33 Arg-tRNA(Arg) + 12 Asn-tRNA(Asn) + 6 Asp-tRNA(Asp) + Cys-tRNA(Cys) + 10 Gln-tRNA(Gln) + 8 Glu-tRNA(Glu) + 13 Gly-tRNA(Gly) + 5 His-tRNA(His) + 6 Ile-tRNA(Ile) + 13 Leu-tRNA(Leu) + 22 Lys-tRNA(Lys) + 2 Met-tRNA(Met) + 4 Phe-tRNA(Phe) + 7 Pro-tRNA(Pro) + 6 Ser-tRNA(Ser) + 10 Thr-tRNA(Thr) + 5 Trp-tRNA(Trp) + 12 Tyr-tRNA(Tyr) + 15 Val-tRNA(Val) → 822 H+ + 822 phosphate + 411 ADP + 411 GDP + 15 tRNA(Ala) + 33 tRNA(Arg) + 12 tRNA(Asn) + 6 tRNA(Asp) + tRNA(Cys) + 10 tRNA(Gln) + 8 tRNA(Glu) + 13 tRNA(Gly) + 5 tRNA(His) + 6 tRNA(Ile) + 13 tRNA(Leu) + 22 tRNA(Lys) + 2 tRNA(Met) + 4 tRNA(Phe) + 7 tRNA(Pro) + 6 tRNA(Ser) + 10 tRNA(Thr) + 5 tRNA(Trp) + 12 tRNA(Tyr) + 15 tRNA(Val) + YLR029C_peptide in the cytoplasm. r_YLR029C_peptide_translation, no gene assigned.
- 1014 H2O + 507 ATP + 507 GTP + 32 Ala-tRNA(Ala) + 15 Arg-tRNA(Arg) + 12 Asn-tRNA(Asn) + 12 Asp-tRNA(Asp) + Cys-tRNA(Cys) + 8 Gln-tRNA(Gln) + 27 Glu-tRNA(Glu) + 12 Gly-tRNA(Gly) + 5 His-tRNA(His) + 15 Ile-tRNA(Ile) + 20 Leu-tRNA(Leu) + 7 Lys-tRNA(Lys) + 3 Met-tRNA(Met) + 8 Phe-tRNA(Phe) + 16 Pro-tRNA(Pro) + 10 Ser-tRNA(Ser) + 15 Thr-tRNA(Thr) + 5 Trp-tRNA(Trp) + 7 Tyr-tRNA(Tyr) + 23 Val-tRNA(Val) → 1014 H+ + 1014 phosphate + 507 ADP + 507 GDP + 32 tRNA(Ala) + 15 tRNA(Arg) + 12 tRNA(Asn) + 12 tRNA(Asp) + tRNA(Cys) + 8 tRNA(Gln) + 27 tRNA(Glu) + 12 tRNA(Gly) + 5 tRNA(His) + 15 tRNA(Ile) + 20 tRNA(Leu) + 7 tRNA(Lys) + 3 tRNA(Met) + 8 tRNA(Phe) + 16 tRNA(Pro) + 10 tRNA(Ser) + 15 tRNA(Thr) + 5 tRNA(Trp) + 7 tRNA(Tyr) + 23 tRNA(Val) + YLR048W_peptide in the cytoplasm. r_YLR048W_peptide_translation, no gene assigned.
- 1082 H2O + 541 ATP + 541 GTP + 17 Ala-tRNA(Ala) + 17 Arg-tRNA(Arg) + 11 Asn-tRNA(Asn) + 14 Asp-tRNA(Asp) + 4 Cys-tRNA(Cys) + 13 Gln-tRNA(Gln) + 20 Glu-tRNA(Glu) + 10 Gly-tRNA(Gly) + 10 His-tRNA(His) + 18 Ile-tRNA(Ile) + 23 Leu-tRNA(Leu) + 15 Lys-tRNA(Lys) + 10 Met-tRNA(Met) + 7 Phe-tRNA(Phe) + 15 Pro-tRNA(Pro) + 22 Ser-tRNA(Ser) + 12 Thr-tRNA(Thr) + 4 Trp-tRNA(Trp) + 10 Tyr-tRNA(Tyr) + 18 Val-tRNA(Val) → 1082 H+ + 1082 phosphate + 541 ADP + 541 GDP + 17 tRNA(Ala) + 17 tRNA(Arg) + 11 tRNA(Asn) + 14 tRNA(Asp) + 4 tRNA(Cys) + 13 tRNA(Gln) + 20 tRNA(Glu) + 10 tRNA(Gly) + 10 tRNA(His) + 18 tRNA(Ile) + 23 tRNA(Leu) + 15 tRNA(Lys) + 10 tRNA(Met) + 7 tRNA(Phe) + 15 tRNA(Pro) + 22 tRNA(Ser) + 12 tRNA(Thr) + 4 tRNA(Trp) + 10 tRNA(Tyr) + 18 tRNA(Val) + YLR059C_peptide in the cytoplasm. r_YLR059C_peptide_translation, no gene assigned.
- 490 H2O + 245 ATP + 245 GTP + 8 Ala-tRNA(Ala) + 4 Arg-tRNA(Arg) + 6 Asn-tRNA(Asn) + 7 Asp-tRNA(Asp) + 3 Gln-tRNA(Gln) + 11 Glu-tRNA(Glu) + 6 Gly-tRNA(Gly) + His-tRNA(His) + 4 Ile-tRNA(Ile) + 7 Leu-tRNA(Leu) + 13 Lys-tRNA(Lys) + 2 Met-tRNA(Met) + 5 Phe-tRNA(Phe) + 4 Pro-tRNA(Pro) + 7 Ser-tRNA(Ser) + 13 Thr-tRNA(Thr) + Trp-tRNA(Trp) + 7 Tyr-tRNA(Tyr) + 13 Val-tRNA(Val) → 490 H+ + 490 phosphate + 245 ADP + 245 GDP + 8 tRNA(Ala) + 4 tRNA(Arg) + 6 tRNA(Asn) + 7 tRNA(Asp) + 3 tRNA(Gln) + 11 tRNA(Glu) + 6 tRNA(Gly) + tRNA(His) + 4 tRNA(Ile) + 7 tRNA(Leu) + 13 tRNA(Lys) + 2 tRNA(Met) + 5 tRNA(Phe) + 4 tRNA(Pro) + 7 tRNA(Ser) + 13 tRNA(Thr) + tRNA(Trp) + 7 tRNA(Tyr) + 13 tRNA(Val) + YLR061W_peptide in the cytoplasm. r_YLR061W_peptide_translation, no gene assigned.
- 610 H2O + 305 ATP + 305 GTP + 6 Ala-tRNA(Ala) + 17 Arg-tRNA(Arg) + 4 Asn-tRNA(Asn) + 8 Asp-tRNA(Asp) + 10 Gln-tRNA(Gln) + 17 Glu-tRNA(Glu) + 5 Gly-tRNA(Gly) + 8 Ile-tRNA(Ile) + 10 Leu-tRNA(Leu) + 33 Lys-tRNA(Lys) + 4 Met-tRNA(Met) + 2 Phe-tRNA(Phe) + 4 Pro-tRNA(Pro) + 4 Ser-tRNA(Ser) + 11 Thr-tRNA(Thr) + 4 Tyr-tRNA(Tyr) + 5 Val-tRNA(Val) → 610 H+ + 610 phosphate + 305 ADP + 305 GDP + 6 tRNA(Ala) + 17 tRNA(Arg) + 4 tRNA(Asn) + 8 tRNA(Asp) + 10 tRNA(Gln) + 17 tRNA(Glu) + 5 tRNA(Gly) + 8 tRNA(Ile) + 10 tRNA(Leu) + 33 tRNA(Lys) + 4 tRNA(Met) + 2 tRNA(Phe) + 4 tRNA(Pro) + 4 tRNA(Ser) + 11 tRNA(Thr) + 4 tRNA(Tyr) + 5 tRNA(Val) + YLR068W_peptide in the cytoplasm. r_YLR068W_peptide_translation, no gene assigned.
- 670 H2O + 335 ATP + 335 GTP + 18 Ala-tRNA(Ala) + 9 Arg-tRNA(Arg) + 8 Asn-tRNA(Asn) + 7 Asp-tRNA(Asp) + 2 Cys-tRNA(Cys) + 6 Gln-tRNA(Gln) + 14 Glu-tRNA(Glu) + 7 Gly-tRNA(Gly) + 5 His-tRNA(His) + 4 Ile-tRNA(Ile) + 17 Leu-tRNA(Leu) + 16 Lys-tRNA(Lys) + 3 Met-tRNA(Met) + Phe-tRNA(Phe) + 6 Pro-tRNA(Pro) + 10 Ser-tRNA(Ser) + 16 Thr-tRNA(Thr) + Trp-tRNA(Trp) + 7 Tyr-tRNA(Tyr) + 10 Val-tRNA(Val) → 670 H+ + 670 phosphate + 335 ADP + 335 GDP + 18 tRNA(Ala) + 9 tRNA(Arg) + 8 tRNA(Asn) + 7 tRNA(Asp) + 2 tRNA(Cys) + 6 tRNA(Gln) + 14 tRNA(Glu) + 7 tRNA(Gly) + 5 tRNA(His) + 4 tRNA(Ile) + 17 tRNA(Leu) + 16 tRNA(Lys) + 3 tRNA(Met) + tRNA(Phe) + 6 tRNA(Pro) + 10 tRNA(Ser) + 16 tRNA(Thr) + tRNA(Trp) + 7 tRNA(Tyr) + 10 tRNA(Val) + YLR074C_peptide in the cytoplasm. r_YLR074C_peptide_translation, no gene assigned.
- 890 H2O + 445 ATP + 445 GTP + 20 Ala-tRNA(Ala) + 22 Arg-tRNA(Arg) + 9 Asn-tRNA(Asn) + 11 Asp-tRNA(Asp) + 4 Cys-tRNA(Cys) + 8 Gln-tRNA(Gln) + 12 Glu-tRNA(Glu) + 14 Gly-tRNA(Gly) + 5 His-tRNA(His) + 10 Ile-tRNA(Ile) + 17 Leu-tRNA(Leu) + 22 Lys-tRNA(Lys) + 5 Met-tRNA(Met) + 10 Phe-tRNA(Phe) + 10 Pro-tRNA(Pro) + 12 Ser-tRNA(Ser) + 5 Thr-tRNA(Thr) + 2 Trp-tRNA(Trp) + 9 Tyr-tRNA(Tyr) + 15 Val-tRNA(Val) → 890 H+ + 890 phosphate + 445 ADP + 445 GDP + 20 tRNA(Ala) + 22 tRNA(Arg) + 9 tRNA(Asn) + 11 tRNA(Asp) + 4 tRNA(Cys) + 8 tRNA(Gln) + 12 tRNA(Glu) + 14 tRNA(Gly) + 5 tRNA(His) + 10 tRNA(Ile) + 17 tRNA(Leu) + 22 tRNA(Lys) + 5 tRNA(Met) + 10 tRNA(Phe) + 10 tRNA(Pro) + 12 tRNA(Ser) + 5 tRNA(Thr) + 2 tRNA(Trp) + 9 tRNA(Tyr) + 15 tRNA(Val) + YLR075W_peptide in the cytoplasm. r_YLR075W_peptide_translation, no gene assigned.
- 19646 H2O + 9823 ATP + 9823 GTP + 263 Ala-tRNA(Ala) + 195 Arg-tRNA(Arg) + 288 Asn-tRNA(Asn) + 362 Asp-tRNA(Asp) + 39 Cys-tRNA(Cys) + 179 Gln-tRNA(Gln) + 435 Glu-tRNA(Glu) + 210 Gly-tRNA(Gly) + 79 His-tRNA(His) + 343 Ile-tRNA(Ile) + 565 Leu-tRNA(Leu) + 369 Lys-tRNA(Lys) + 97 Met-tRNA(Met) + 226 Phe-tRNA(Phe) + 157 Pro-tRNA(Pro) + 400 Ser-tRNA(Ser) + 263 Thr-tRNA(Thr) + 53 Trp-tRNA(Trp) + 137 Tyr-tRNA(Tyr) + 251 Val-tRNA(Val) → 19646 H+ + 19646 phosphate + 9823 ADP + 9823 GDP + 263 tRNA(Ala) + 195 tRNA(Arg) + 288 tRNA(Asn) + 362 tRNA(Asp) + 39 tRNA(Cys) + 179 tRNA(Gln) + 435 tRNA(Glu) + 210 tRNA(Gly) + 79 tRNA(His) + 343 tRNA(Ile) + 565 tRNA(Leu) + 369 tRNA(Lys) + 97 tRNA(Met) + 226 tRNA(Phe) + 157 tRNA(Pro) + 400 tRNA(Ser) + 263 tRNA(Thr) + 53 tRNA(Trp) + 137 tRNA(Tyr) + 251 tRNA(Val) + YLR106C_peptide in the cytoplasm. r_YLR106C_peptide_translation, no gene assigned.
- 3778 H2O + 1889 ATP + 1889 GTP + 53 Ala-tRNA(Ala) + 30 Arg-tRNA(Arg) + 35 Asn-tRNA(Asn) + 68 Asp-tRNA(Asp) + 13 Cys-tRNA(Cys) + 33 Gln-tRNA(Gln) + 68 Glu-tRNA(Glu) + 58 Gly-tRNA(Gly) + 24 His-tRNA(His) + 65 Ile-tRNA(Ile) + 105 Leu-tRNA(Leu) + 85 Lys-tRNA(Lys) + 16 Met-tRNA(Met) + 41 Phe-tRNA(Phe) + 21 Pro-tRNA(Pro) + 79 Ser-tRNA(Ser) + 59 Thr-tRNA(Thr) + 19 Trp-tRNA(Trp) + 22 Tyr-tRNA(Tyr) + 50 Val-tRNA(Val) → 3778 H+ + 3778 phosphate + 1889 ADP + 1889 GDP + 53 tRNA(Ala) + 30 tRNA(Arg) + 35 tRNA(Asn) + 68 tRNA(Asp) + 13 tRNA(Cys) + 33 tRNA(Gln) + 68 tRNA(Glu) + 58 tRNA(Gly) + 24 tRNA(His) + 65 tRNA(Ile) + 105 tRNA(Leu) + 85 tRNA(Lys) + 16 tRNA(Met) + 41 tRNA(Phe) + 21 tRNA(Pro) + 79 tRNA(Ser) + 59 tRNA(Thr) + 19 tRNA(Trp) + 22 tRNA(Tyr) + 50 tRNA(Val) + YLR129W_peptide in the cytoplasm. r_YLR129W_peptide_translation, no gene assigned.
- 614 H2O + 307 ATP + 307 GTP + 6 Ala-tRNA(Ala) + 8 Arg-tRNA(Arg) + 5 Asn-tRNA(Asn) + 8 Asp-tRNA(Asp) + 4 Cys-tRNA(Cys) + 6 Gln-tRNA(Gln) + 7 Glu-tRNA(Glu) + 11 Gly-tRNA(Gly) + 5 His-tRNA(His) + 8 Ile-tRNA(Ile) + 14 Leu-tRNA(Leu) + 25 Lys-tRNA(Lys) + 2 Met-tRNA(Met) + 3 Phe-tRNA(Phe) + 4 Pro-tRNA(Pro) + 8 Ser-tRNA(Ser) + 11 Thr-tRNA(Thr) + 6 Tyr-tRNA(Tyr) + 12 Val-tRNA(Val) → 614 H+ + 614 phosphate + 307 ADP + 307 GDP + 6 tRNA(Ala) + 8 tRNA(Arg) + 5 tRNA(Asn) + 8 tRNA(Asp) + 4 tRNA(Cys) + 6 tRNA(Gln) + 7 tRNA(Glu) + 11 tRNA(Gly) + 5 tRNA(His) + 8 tRNA(Ile) + 14 tRNA(Leu) + 25 tRNA(Lys) + 2 tRNA(Met) + 3 tRNA(Phe) + 4 tRNA(Pro) + 8 tRNA(Ser) + 11 tRNA(Thr) + 6 tRNA(Tyr) + 12 tRNA(Val) + YLR167W_peptide in the cytoplasm. r_YLR167W_peptide_translation, no gene assigned.
- 1938 H2O + 969 ATP + 969 GTP + 27 Ala-tRNA(Ala) + 27 Arg-tRNA(Arg) + 14 Asn-tRNA(Asn) + 31 Asp-tRNA(Asp) + 9 Cys-tRNA(Cys) + 13 Gln-tRNA(Gln) + 48 Glu-tRNA(Glu) + 29 Gly-tRNA(Gly) + 8 His-tRNA(His) + 23 Ile-tRNA(Ile) + 44 Leu-tRNA(Leu) + 65 Lys-tRNA(Lys) + 11 Met-tRNA(Met) + 5 Phe-tRNA(Phe) + 17 Pro-tRNA(Pro) + 36 Ser-tRNA(Ser) + 22 Thr-tRNA(Thr) + 6 Trp-tRNA(Trp) + 14 Tyr-tRNA(Tyr) + 35 Val-tRNA(Val) → 1938 H+ + 1938 phosphate + 969 ADP + 969 GDP + 27 tRNA(Ala) + 27 tRNA(Arg) + 14 tRNA(Asn) + 31 tRNA(Asp) + 9 tRNA(Cys) + 13 tRNA(Gln) + 48 tRNA(Glu) + 29 tRNA(Gly) + 8 tRNA(His) + 23 tRNA(Ile) + 44 tRNA(Leu) + 65 tRNA(Lys) + 11 tRNA(Met) + 5 tRNA(Phe) + 17 tRNA(Pro) + 36 tRNA(Ser) + 22 tRNA(Thr) + 6 tRNA(Trp) + 14 tRNA(Tyr) + 35 tRNA(Val) + YLR175W_peptide in the cytoplasm. r_YLR175W_peptide_translation, no gene assigned.
- 358 H2O + 179 ATP + 179 GTP + 7 Ala-tRNA(Ala) + 11 Arg-tRNA(Arg) + 4 Asn-tRNA(Asn) + 4 Cys-tRNA(Cys) + 2 Gln-tRNA(Gln) + 10 Gly-tRNA(Gly) + 5 His-tRNA(His) + 2 Leu-tRNA(Leu) + 11 Lys-tRNA(Lys) + 3 Met-tRNA(Met) + 4 Phe-tRNA(Phe) + 2 Pro-tRNA(Pro) + 10 Ser-tRNA(Ser) + 8 Thr-tRNA(Thr) + Trp-tRNA(Trp) + 3 Tyr-tRNA(Tyr) + 2 Val-tRNA(Val) → 358 H+ + 358 phosphate + 179 ADP + 179 GDP + 7 tRNA(Ala) + 11 tRNA(Arg) + 4 tRNA(Asn) + 4 tRNA(Cys) + 2 tRNA(Gln) + 10 tRNA(Gly) + 5 tRNA(His) + 2 tRNA(Leu) + 11 tRNA(Lys) + 3 tRNA(Met) + 4 tRNA(Phe) + 2 tRNA(Pro) + 10 tRNA(Ser) + 8 tRNA(Thr) + tRNA(Trp) + 3 tRNA(Tyr) + 2 tRNA(Val) + YLR185W_peptide in the cytoplasm. r_YLR185W_peptide_translation, no gene assigned.
- 1014 H2O + 507 ATP + 507 GTP + 16 Ala-tRNA(Ala) + 13 Arg-tRNA(Arg) + 9 Asn-tRNA(Asn) + 20 Asp-tRNA(Asp) + 6 Cys-tRNA(Cys) + 8 Gln-tRNA(Gln) + 11 Glu-tRNA(Glu) + 14 Gly-tRNA(Gly) + 6 His-tRNA(His) + 17 Ile-tRNA(Ile) + 28 Leu-tRNA(Leu) + 22 Lys-tRNA(Lys) + 7 Met-tRNA(Met) + 6 Phe-tRNA(Phe) + 13 Pro-tRNA(Pro) + 19 Ser-tRNA(Ser) + 11 Thr-tRNA(Thr) + Trp-tRNA(Trp) + 5 Tyr-tRNA(Tyr) + 21 Val-tRNA(Val) → 1014 H+ + 1014 phosphate + 507 ADP + 507 GDP + 16 tRNA(Ala) + 13 tRNA(Arg) + 9 tRNA(Asn) + 20 tRNA(Asp) + 6 tRNA(Cys) + 8 tRNA(Gln) + 11 tRNA(Glu) + 14 tRNA(Gly) + 6 tRNA(His) + 17 tRNA(Ile) + 28 tRNA(Leu) + 22 tRNA(Lys) + 7 tRNA(Met) + 6 tRNA(Phe) + 13 tRNA(Pro) + 19 tRNA(Ser) + 11 tRNA(Thr) + tRNA(Trp) + 5 tRNA(Tyr) + 21 tRNA(Val) + YLR186W_peptide in the cytoplasm. r_YLR186W_peptide_translation, no gene assigned.
- 2022 H2O + 1011 ATP + 1011 GTP + 44 Ala-tRNA(Ala) + 18 Arg-tRNA(Arg) + 25 Asn-tRNA(Asn) + 33 Asp-tRNA(Asp) + 4 Cys-tRNA(Cys) + 19 Gln-tRNA(Gln) + 46 Glu-tRNA(Glu) + 25 Gly-tRNA(Gly) + 8 His-tRNA(His) + 29 Ile-tRNA(Ile) + 53 Leu-tRNA(Leu) + 71 Lys-tRNA(Lys) + 8 Met-tRNA(Met) + 18 Phe-tRNA(Phe) + 13 Pro-tRNA(Pro) + 37 Ser-tRNA(Ser) + 14 Thr-tRNA(Thr) + 2 Trp-tRNA(Trp) + 15 Tyr-tRNA(Tyr) + 23 Val-tRNA(Val) → 2022 H+ + 2022 phosphate + 1011 ADP + 1011 GDP + 44 tRNA(Ala) + 18 tRNA(Arg) + 25 tRNA(Asn) + 33 tRNA(Asp) + 4 tRNA(Cys) + 19 tRNA(Gln) + 46 tRNA(Glu) + 25 tRNA(Gly) + 8 tRNA(His) + 29 tRNA(Ile) + 53 tRNA(Leu) + 71 tRNA(Lys) + 8 tRNA(Met) + 18 tRNA(Phe) + 13 tRNA(Pro) + 37 tRNA(Ser) + 14 tRNA(Thr) + 2 tRNA(Trp) + 15 tRNA(Tyr) + 23 tRNA(Val) + YLR197W_peptide in the cytoplasm. r_YLR197W_peptide_translation, no gene assigned.
- 886 H2O + 443 ATP + 443 GTP + 13 Ala-tRNA(Ala) + 9 Arg-tRNA(Arg) + 17 Asn-tRNA(Asn) + 19 Asp-tRNA(Asp) + 4 Gln-tRNA(Gln) + 29 Glu-tRNA(Glu) + 11 Gly-tRNA(Gly) + 2 His-tRNA(His) + 16 Ile-tRNA(Ile) + 18 Leu-tRNA(Leu) + 25 Lys-tRNA(Lys) + 5 Met-tRNA(Met) + 6 Phe-tRNA(Phe) + 5 Pro-tRNA(Pro) + 24 Ser-tRNA(Ser) + 6 Thr-tRNA(Thr) + 3 Tyr-tRNA(Tyr) + 9 Val-tRNA(Val) → 886 H+ + 886 phosphate + 443 ADP + 443 GDP + 13 tRNA(Ala) + 9 tRNA(Arg) + 17 tRNA(Asn) + 19 tRNA(Asp) + 4 tRNA(Gln) + 29 tRNA(Glu) + 11 tRNA(Gly) + 2 tRNA(His) + 16 tRNA(Ile) + 18 tRNA(Leu) + 25 tRNA(Lys) + 5 tRNA(Met) + 6 tRNA(Phe) + 5 tRNA(Pro) + 24 tRNA(Ser) + 6 tRNA(Thr) + 3 tRNA(Tyr) + 9 tRNA(Val) + YLR221C_peptide in the cytoplasm. r_YLR221C_peptide_translation, no gene assigned.
- 3274 H2O + 1637 ATP + 1637 GTP + 49 Ala-tRNA(Ala) + 24 Arg-tRNA(Arg) + 44 Asn-tRNA(Asn) + 60 Asp-tRNA(Asp) + 13 Cys-tRNA(Cys) + 31 Gln-tRNA(Gln) + 49 Glu-tRNA(Glu) + 49 Gly-tRNA(Gly) + 19 His-tRNA(His) + 72 Ile-tRNA(Ile) + 90 Leu-tRNA(Leu) + 58 Lys-tRNA(Lys) + 18 Met-tRNA(Met) + 21 Phe-tRNA(Phe) + 24 Pro-tRNA(Pro) + 66 Ser-tRNA(Ser) + 51 Thr-tRNA(Thr) + 14 Trp-tRNA(Trp) + 21 Tyr-tRNA(Tyr) + 45 Val-tRNA(Val) → 3274 H+ + 3274 phosphate + 1637 ADP + 1637 GDP + 49 tRNA(Ala) + 24 tRNA(Arg) + 44 tRNA(Asn) + 60 tRNA(Asp) + 13 tRNA(Cys) + 31 tRNA(Gln) + 49 tRNA(Glu) + 49 tRNA(Gly) + 19 tRNA(His) + 72 tRNA(Ile) + 90 tRNA(Leu) + 58 tRNA(Lys) + 18 tRNA(Met) + 21 tRNA(Phe) + 24 tRNA(Pro) + 66 tRNA(Ser) + 51 tRNA(Thr) + 14 tRNA(Trp) + 21 tRNA(Tyr) + 45 tRNA(Val) + YLR222C_peptide in the cytoplasm. r_YLR222C_peptide_translation, no gene assigned.
- 274 H2O + 137 ATP + 137 GTP + 2 Ala-tRNA(Ala) + 10 Arg-tRNA(Arg) + 2 Asn-tRNA(Asn) + 3 Asp-tRNA(Asp) + Gln-tRNA(Gln) + 6 Glu-tRNA(Glu) + 5 Gly-tRNA(Gly) + 3 Ile-tRNA(Ile) + 6 Leu-tRNA(Leu) + 4 Lys-tRNA(Lys) + 3 Met-tRNA(Met) + Phe-tRNA(Phe) + 2 Pro-tRNA(Pro) + 4 Ser-tRNA(Ser) + 6 Thr-tRNA(Thr) + 10 Val-tRNA(Val) → 274 H+ + 274 phosphate + 137 ADP + 137 GDP + 2 tRNA(Ala) + 10 tRNA(Arg) + 2 tRNA(Asn) + 3 tRNA(Asp) + tRNA(Gln) + 6 tRNA(Glu) + 5 tRNA(Gly) + 3 tRNA(Ile) + 6 tRNA(Leu) + 4 tRNA(Lys) + 3 tRNA(Met) + tRNA(Phe) + 2 tRNA(Pro) + 4 tRNA(Ser) + 6 tRNA(Thr) + 10 tRNA(Val) + YLR264W_peptide in the cytoplasm. r_YLR264W_peptide_translation, no gene assigned.
- 2382 H2O + 1191 ATP + 1191 GTP + 27 Ala-tRNA(Ala) + 26 Arg-tRNA(Arg) + 31 Asn-tRNA(Asn) + 34 Asp-tRNA(Asp) + 5 Cys-tRNA(Cys) + 32 Gln-tRNA(Gln) + 45 Glu-tRNA(Glu) + 29 Gly-tRNA(Gly) + 13 His-tRNA(His) + 38 Ile-tRNA(Ile) + 69 Leu-tRNA(Leu) + 70 Lys-tRNA(Lys) + 8 Met-tRNA(Met) + 25 Phe-tRNA(Phe) + 22 Pro-tRNA(Pro) + 33 Ser-tRNA(Ser) + 28 Thr-tRNA(Thr) + 20 Tyr-tRNA(Tyr) + 40 Val-tRNA(Val) → 2382 H+ + 2382 phosphate + 1191 ADP + 1191 GDP + 27 tRNA(Ala) + 26 tRNA(Arg) + 31 tRNA(Asn) + 34 tRNA(Asp) + 5 tRNA(Cys) + 32 tRNA(Gln) + 45 tRNA(Glu) + 29 tRNA(Gly) + 13 tRNA(His) + 38 tRNA(Ile) + 69 tRNA(Leu) + 70 tRNA(Lys) + 8 tRNA(Met) + 25 tRNA(Phe) + 22 tRNA(Pro) + 33 tRNA(Ser) + 28 tRNA(Thr) + 20 tRNA(Tyr) + 40 tRNA(Val) + YLR276C_peptide in the cytoplasm. r_YLR276C_peptide_translation, no gene assigned.
- 258 H2O + 129 ATP + 129 GTP + 4 Ala-tRNA(Ala) + 7 Arg-tRNA(Arg) + 3 Asn-tRNA(Asn) + 2 Gln-tRNA(Gln) + 2 Glu-tRNA(Glu) + 5 Gly-tRNA(Gly) + His-tRNA(His) + 4 Leu-tRNA(Leu) + 11 Lys-tRNA(Lys) + 3 Met-tRNA(Met) + Phe-tRNA(Phe) + 5 Pro-tRNA(Pro) + 3 Ser-tRNA(Ser) + 4 Thr-tRNA(Thr) + 2 Tyr-tRNA(Tyr) + 7 Val-tRNA(Val) → 258 H+ + 258 phosphate + 129 ADP + 129 GDP + 4 tRNA(Ala) + 7 tRNA(Arg) + 3 tRNA(Asn) + 2 tRNA(Gln) + 2 tRNA(Glu) + 5 tRNA(Gly) + tRNA(His) + 4 tRNA(Leu) + 11 tRNA(Lys) + 3 tRNA(Met) + tRNA(Phe) + 5 tRNA(Pro) + 3 tRNA(Ser) + 4 tRNA(Thr) + 2 tRNA(Tyr) + 7 tRNA(Val) + YLR287C_A_peptide in the cytoplasm. r_YLR287C_A_peptide_translation, no gene assigned.
- 318 H2O + 159 ATP + 159 GTP + 6 Ala-tRNA(Ala) + 6 Arg-tRNA(Arg) + 4 Asn-tRNA(Asn) + 3 Asp-tRNA(Asp) + 3 Gln-tRNA(Gln) + 2 Glu-tRNA(Glu) + 3 Gly-tRNA(Gly) + 5 Ile-tRNA(Ile) + 9 Leu-tRNA(Leu) + 13 Lys-tRNA(Lys) + 2 Met-tRNA(Met) + 3 Phe-tRNA(Phe) + 3 Pro-tRNA(Pro) + 4 Ser-tRNA(Ser) + 7 Thr-tRNA(Thr) + Tyr-tRNA(Tyr) + 5 Val-tRNA(Val) → 318 H+ + 318 phosphate + 159 ADP + 159 GDP + 6 tRNA(Ala) + 6 tRNA(Arg) + 4 tRNA(Asn) + 3 tRNA(Asp) + 3 tRNA(Gln) + 2 tRNA(Glu) + 3 tRNA(Gly) + 5 tRNA(Ile) + 9 tRNA(Leu) + 13 tRNA(Lys) + 2 tRNA(Met) + 3 tRNA(Phe) + 3 tRNA(Pro) + 4 tRNA(Ser) + 7 tRNA(Thr) + tRNA(Tyr) + 5 tRNA(Val) + YLR325C_peptide in the cytoplasm. r_YLR325C_peptide_translation, no gene assigned.
- 438 H2O + 219 ATP + 219 GTP + 15 Ala-tRNA(Ala) + 7 Arg-tRNA(Arg) + 4 Asp-tRNA(Asp) + 5 Gln-tRNA(Gln) + 5 Glu-tRNA(Glu) + 5 Gly-tRNA(Gly) + 3 His-tRNA(His) + 8 Ile-tRNA(Ile) + 9 Leu-tRNA(Leu) + 18 Lys-tRNA(Lys) + 3 Met-tRNA(Met) + 4 Pro-tRNA(Pro) + 10 Ser-tRNA(Ser) + 2 Thr-tRNA(Thr) + Trp-tRNA(Trp) + 4 Tyr-tRNA(Tyr) + 6 Val-tRNA(Val) → 438 H+ + 438 phosphate + 219 ADP + 219 GDP + 15 tRNA(Ala) + 7 tRNA(Arg) + 4 tRNA(Asp) + 5 tRNA(Gln) + 5 tRNA(Glu) + 5 tRNA(Gly) + 3 tRNA(His) + 8 tRNA(Ile) + 9 tRNA(Leu) + 18 tRNA(Lys) + 3 tRNA(Met) + 4 tRNA(Pro) + 10 tRNA(Ser) + 2 tRNA(Thr) + tRNA(Trp) + 4 tRNA(Tyr) + 6 tRNA(Val) + YLR333C_peptide in the cytoplasm. r_YLR333C_peptide_translation, no gene assigned.
- 3602 H2O + 1801 ATP + 1801 GTP + 50 Ala-tRNA(Ala) + 49 Arg-tRNA(Arg) + 58 Asn-tRNA(Asn) + 77 Asp-tRNA(Asp) + 5 Cys-tRNA(Cys) + 24 Gln-tRNA(Gln) + 75 Glu-tRNA(Glu) + 42 Gly-tRNA(Gly) + 12 His-tRNA(His) + 66 Ile-tRNA(Ile) + 90 Leu-tRNA(Leu) + 90 Lys-tRNA(Lys) + 20 Met-tRNA(Met) + 37 Phe-tRNA(Phe) + 19 Pro-tRNA(Pro) + 95 Ser-tRNA(Ser) + 27 Thr-tRNA(Thr) + 9 Trp-tRNA(Trp) + 27 Tyr-tRNA(Tyr) + 28 Val-tRNA(Val) → 3602 H+ + 3602 phosphate + 1801 ADP + 1801 GDP + 50 tRNA(Ala) + 49 tRNA(Arg) + 58 tRNA(Asn) + 77 tRNA(Asp) + 5 tRNA(Cys) + 24 tRNA(Gln) + 75 tRNA(Glu) + 42 tRNA(Gly) + 12 tRNA(His) + 66 tRNA(Ile) + 90 tRNA(Leu) + 90 tRNA(Lys) + 20 tRNA(Met) + 37 tRNA(Phe) + 19 tRNA(Pro) + 95 tRNA(Ser) + 27 tRNA(Thr) + 9 tRNA(Trp) + 27 tRNA(Tyr) + 28 tRNA(Val) + YLR336C_peptide in the cytoplasm. r_YLR336C_peptide_translation, no gene assigned.
- 1254 H2O + 627 ATP + 627 GTP + 36 Ala-tRNA(Ala) + 13 Arg-tRNA(Arg) + 14 Asn-tRNA(Asn) + 17 Asp-tRNA(Asp) + 6 Gln-tRNA(Gln) + 27 Glu-tRNA(Glu) + 22 Gly-tRNA(Gly) + 4 His-tRNA(His) + 18 Ile-tRNA(Ile) + 25 Leu-tRNA(Leu) + 15 Lys-tRNA(Lys) + 7 Met-tRNA(Met) + 15 Phe-tRNA(Phe) + 15 Pro-tRNA(Pro) + 22 Ser-tRNA(Ser) + 14 Thr-tRNA(Thr) + Trp-tRNA(Trp) + 9 Tyr-tRNA(Tyr) + 33 Val-tRNA(Val) → 1254 H+ + 1254 phosphate + 627 ADP + 627 GDP + 36 tRNA(Ala) + 13 tRNA(Arg) + 14 tRNA(Asn) + 17 tRNA(Asp) + 6 tRNA(Gln) + 27 tRNA(Glu) + 22 tRNA(Gly) + 4 tRNA(His) + 18 tRNA(Ile) + 25 tRNA(Leu) + 15 tRNA(Lys) + 7 tRNA(Met) + 15 tRNA(Phe) + 15 tRNA(Pro) + 22 tRNA(Ser) + 14 tRNA(Thr) + tRNA(Trp) + 9 tRNA(Tyr) + 33 tRNA(Val) + YLR340W_peptide in the cytoplasm. r_YLR340W_peptide_translation, no gene assigned.
- 514 H2O + 257 ATP + 257 GTP + 10 Ala-tRNA(Ala) + 12 Arg-tRNA(Arg) + 2 Asn-tRNA(Asn) + 7 Asp-tRNA(Asp) + 6 Gln-tRNA(Gln) + 5 Glu-tRNA(Glu) + 7 Gly-tRNA(Gly) + 2 His-tRNA(His) + 6 Ile-tRNA(Ile) + 14 Leu-tRNA(Leu) + 18 Lys-tRNA(Lys) + 2 Met-tRNA(Met) + 2 Phe-tRNA(Phe) + 5 Pro-tRNA(Pro) + 12 Ser-tRNA(Ser) + 3 Thr-tRNA(Thr) + 3 Tyr-tRNA(Tyr) + 12 Val-tRNA(Val) → 514 H+ + 514 phosphate + 257 ADP + 257 GDP + 10 tRNA(Ala) + 12 tRNA(Arg) + 2 tRNA(Asn) + 7 tRNA(Asp) + 6 tRNA(Gln) + 5 tRNA(Glu) + 7 tRNA(Gly) + 2 tRNA(His) + 6 tRNA(Ile) + 14 tRNA(Leu) + 18 tRNA(Lys) + 2 tRNA(Met) + 2 tRNA(Phe) + 5 tRNA(Pro) + 12 tRNA(Ser) + 3 tRNA(Thr) + 3 tRNA(Tyr) + 12 tRNA(Val) + YLR344W_peptide in the cytoplasm. r_YLR344W_peptide_translation, no gene assigned.
- 526 H2O + 263 ATP + 263 GTP + 8 Ala-tRNA(Ala) + 9 Arg-tRNA(Arg) + 7 Asn-tRNA(Asn) + 5 Asp-tRNA(Asp) + Cys-tRNA(Cys) + 5 Gln-tRNA(Gln) + 6 Glu-tRNA(Glu) + 11 Gly-tRNA(Gly) + 4 His-tRNA(His) + 12 Ile-tRNA(Ile) + 11 Leu-tRNA(Leu) + 11 Lys-tRNA(Lys) + 4 Met-tRNA(Met) + 5 Phe-tRNA(Phe) + 3 Pro-tRNA(Pro) + 8 Ser-tRNA(Ser) + 5 Thr-tRNA(Thr) + Trp-tRNA(Trp) + 4 Tyr-tRNA(Tyr) + 11 Val-tRNA(Val) → 526 H+ + 526 phosphate + 263 ADP + 263 GDP + 8 tRNA(Ala) + 9 tRNA(Arg) + 7 tRNA(Asn) + 5 tRNA(Asp) + tRNA(Cys) + 5 tRNA(Gln) + 6 tRNA(Glu) + 11 tRNA(Gly) + 4 tRNA(His) + 12 tRNA(Ile) + 11 tRNA(Leu) + 11 tRNA(Lys) + 4 tRNA(Met) + 5 tRNA(Phe) + 3 tRNA(Pro) + 8 tRNA(Ser) + 5 tRNA(Thr) + tRNA(Trp) + 4 tRNA(Tyr) + 11 tRNA(Val) + YLR367W_peptide in the cytoplasm. r_YLR367W_peptide_translation, no gene assigned.
- 1734 H2O + 867 ATP + 867 GTP + 19 Ala-tRNA(Ala) + 28 Arg-tRNA(Arg) + 30 Asn-tRNA(Asn) + 25 Asp-tRNA(Asp) + 9 Cys-tRNA(Cys) + 22 Gln-tRNA(Gln) + 37 Glu-tRNA(Glu) + 21 Gly-tRNA(Gly) + 11 His-tRNA(His) + 26 Ile-tRNA(Ile) + 32 Leu-tRNA(Leu) + 35 Lys-tRNA(Lys) + 10 Met-tRNA(Met) + 15 Phe-tRNA(Phe) + 15 Pro-tRNA(Pro) + 35 Ser-tRNA(Ser) + 27 Thr-tRNA(Thr) + Trp-tRNA(Trp) + 17 Tyr-tRNA(Tyr) + 18 Val-tRNA(Val) → 1734 H+ + 1734 phosphate + 867 ADP + 867 GDP + 19 tRNA(Ala) + 28 tRNA(Arg) + 30 tRNA(Asn) + 25 tRNA(Asp) + 9 tRNA(Cys) + 22 tRNA(Gln) + 37 tRNA(Glu) + 21 tRNA(Gly) + 11 tRNA(His) + 26 tRNA(Ile) + 32 tRNA(Leu) + 35 tRNA(Lys) + 10 tRNA(Met) + 15 tRNA(Phe) + 15 tRNA(Pro) + 35 tRNA(Ser) + 27 tRNA(Thr) + tRNA(Trp) + 17 tRNA(Tyr) + 18 tRNA(Val) + YLR387C_peptide in the cytoplasm. r_YLR387C_peptide_translation, no gene assigned.
- 230 H2O + 115 ATP + 115 GTP + 2 Ala-tRNA(Ala) + 8 Arg-tRNA(Arg) + 4 Asn-tRNA(Asn) + Asp-tRNA(Asp) + 4 Cys-tRNA(Cys) + 2 Gln-tRNA(Gln) + 2 Glu-tRNA(Glu) + 5 Gly-tRNA(Gly) + 3 His-tRNA(His) + 3 Ile-tRNA(Ile) + 2 Leu-tRNA(Leu) + 4 Lys-tRNA(Lys) + 2 Met-tRNA(Met) + 4 Phe-tRNA(Phe) + Pro-tRNA(Pro) + 4 Ser-tRNA(Ser) + Thr-tRNA(Thr) + Trp-tRNA(Trp) + 2 Tyr-tRNA(Tyr) + 2 Val-tRNA(Val) → 230 H+ + 230 phosphate + 115 ADP + 115 GDP + 2 tRNA(Ala) + 8 tRNA(Arg) + 4 tRNA(Asn) + tRNA(Asp) + 4 tRNA(Cys) + 2 tRNA(Gln) + 2 tRNA(Glu) + 5 tRNA(Gly) + 3 tRNA(His) + 3 tRNA(Ile) + 2 tRNA(Leu) + 4 tRNA(Lys) + 2 tRNA(Met) + 4 tRNA(Phe) + tRNA(Pro) + 4 tRNA(Ser) + tRNA(Thr) + tRNA(Trp) + 2 tRNA(Tyr) + 2 tRNA(Val) + YLR388W_peptide in the cytoplasm. r_YLR388W_peptide_translation, no gene assigned.
- 3126 H2O + 1563 ATP + 1563 GTP + 66 Ala-tRNA(Ala) + 38 Arg-tRNA(Arg) + 28 Asn-tRNA(Asn) + 49 Asp-tRNA(Asp) + 7 Cys-tRNA(Cys) + 15 Gln-tRNA(Gln) + 57 Glu-tRNA(Glu) + 57 Gly-tRNA(Gly) + 14 His-tRNA(His) + 57 Ile-tRNA(Ile) + 73 Leu-tRNA(Leu) + 51 Lys-tRNA(Lys) + 19 Met-tRNA(Met) + 27 Phe-tRNA(Phe) + 42 Pro-tRNA(Pro) + 69 Ser-tRNA(Ser) + 41 Thr-tRNA(Thr) + Trp-tRNA(Trp) + 18 Tyr-tRNA(Tyr) + 52 Val-tRNA(Val) → 3126 H+ + 3126 phosphate + 1563 ADP + 1563 GDP + 66 tRNA(Ala) + 38 tRNA(Arg) + 28 tRNA(Asn) + 49 tRNA(Asp) + 7 tRNA(Cys) + 15 tRNA(Gln) + 57 tRNA(Glu) + 57 tRNA(Gly) + 14 tRNA(His) + 57 tRNA(Ile) + 73 tRNA(Leu) + 51 tRNA(Lys) + 19 tRNA(Met) + 27 tRNA(Phe) + 42 tRNA(Pro) + 69 tRNA(Ser) + 41 tRNA(Thr) + tRNA(Trp) + 18 tRNA(Tyr) + 52 tRNA(Val) + YLR397C_peptide in the cytoplasm. r_YLR397C_peptide_translation, no gene assigned.
- 458 H2O + 229 ATP + 229 GTP + 10 Ala-tRNA(Ala) + 11 Arg-tRNA(Arg) + 4 Asn-tRNA(Asn) + 4 Asp-tRNA(Asp) + 2 Gln-tRNA(Gln) + 11 Glu-tRNA(Glu) + 6 Gly-tRNA(Gly) + 3 His-tRNA(His) + 4 Ile-tRNA(Ile) + 11 Leu-tRNA(Leu) + 13 Lys-tRNA(Lys) + 3 Met-tRNA(Met) + 3 Phe-tRNA(Phe) + 4 Pro-tRNA(Pro) + 4 Ser-tRNA(Ser) + 4 Thr-tRNA(Thr) + Trp-tRNA(Trp) + 3 Tyr-tRNA(Tyr) + 13 Val-tRNA(Val) → 458 H+ + 458 phosphate + 229 ADP + 229 GDP + 10 tRNA(Ala) + 11 tRNA(Arg) + 4 tRNA(Asn) + 4 tRNA(Asp) + 2 tRNA(Gln) + 11 tRNA(Glu) + 6 tRNA(Gly) + 3 tRNA(His) + 4 tRNA(Ile) + 11 tRNA(Leu) + 13 tRNA(Lys) + 3 tRNA(Met) + 3 tRNA(Phe) + 4 tRNA(Pro) + 4 tRNA(Ser) + 4 tRNA(Thr) + tRNA(Trp) + 3 tRNA(Tyr) + 13 tRNA(Val) + YLR406C_peptide in the cytoplasm. r_YLR406C_peptide_translation, no gene assigned.
- 3762 H2O + 1881 ATP + 1881 GTP + 53 Ala-tRNA(Ala) + 50 Arg-tRNA(Arg) + 43 Asn-tRNA(Asn) + 61 Asp-tRNA(Asp) + 8 Cys-tRNA(Cys) + 31 Gln-tRNA(Gln) + 51 Glu-tRNA(Glu) + 67 Gly-tRNA(Gly) + 24 His-tRNA(His) + 64 Ile-tRNA(Ile) + 82 Leu-tRNA(Leu) + 63 Lys-tRNA(Lys) + 18 Met-tRNA(Met) + 50 Phe-tRNA(Phe) + 28 Pro-tRNA(Pro) + 90 Ser-tRNA(Ser) + 63 Thr-tRNA(Thr) + 10 Trp-tRNA(Trp) + 23 Tyr-tRNA(Tyr) + 61 Val-tRNA(Val) → 3762 H+ + 3762 phosphate + 1881 ADP + 1881 GDP + 53 tRNA(Ala) + 50 tRNA(Arg) + 43 tRNA(Asn) + 61 tRNA(Asp) + 8 tRNA(Cys) + 31 tRNA(Gln) + 51 tRNA(Glu) + 67 tRNA(Gly) + 24 tRNA(His) + 64 tRNA(Ile) + 82 tRNA(Leu) + 63 tRNA(Lys) + 18 tRNA(Met) + 50 tRNA(Phe) + 28 tRNA(Pro) + 90 tRNA(Ser) + 63 tRNA(Thr) + 10 tRNA(Trp) + 23 tRNA(Tyr) + 61 tRNA(Val) + YLR409C_peptide in the cytoplasm. r_YLR409C_peptide_translation, no gene assigned.
- 630 H2O + 315 ATP + 315 GTP + 4 Ala-tRNA(Ala) + 6 Arg-tRNA(Arg) + 10 Asn-tRNA(Asn) + 9 Asp-tRNA(Asp) + 2 Cys-tRNA(Cys) + 5 Gln-tRNA(Gln) + 21 Glu-tRNA(Glu) + 8 Gly-tRNA(Gly) + 11 Ile-tRNA(Ile) + 11 Leu-tRNA(Leu) + 11 Lys-tRNA(Lys) + 6 Met-tRNA(Met) + 7 Phe-tRNA(Phe) + 9 Pro-tRNA(Pro) + 17 Ser-tRNA(Ser) + 4 Thr-tRNA(Thr) + 4 Trp-tRNA(Trp) + 3 Tyr-tRNA(Tyr) + 9 Val-tRNA(Val) → 630 H+ + 630 phosphate + 315 ADP + 315 GDP + 4 tRNA(Ala) + 6 tRNA(Arg) + 10 tRNA(Asn) + 9 tRNA(Asp) + 2 tRNA(Cys) + 5 tRNA(Gln) + 21 tRNA(Glu) + 8 tRNA(Gly) + 11 tRNA(Ile) + 11 tRNA(Leu) + 11 tRNA(Lys) + 6 tRNA(Met) + 7 tRNA(Phe) + 9 tRNA(Pro) + 17 tRNA(Ser) + 4 tRNA(Thr) + 4 tRNA(Trp) + 3 tRNA(Tyr) + 9 tRNA(Val) + YLR421C_peptide in the cytoplasm. r_YLR421C_peptide_translation, no gene assigned.
- 8930 H2O + 4465 ATP + 4465 GTP + 134 Ala-tRNA(Ala) + 110 Arg-tRNA(Arg) + 145 Asn-tRNA(Asn) + 133 Asp-tRNA(Asp) + 31 Cys-tRNA(Cys) + 84 Gln-tRNA(Gln) + 138 Glu-tRNA(Glu) + 87 Gly-tRNA(Gly) + 42 His-tRNA(His) + 146 Ile-tRNA(Ile) + 211 Leu-tRNA(Leu) + 188 Lys-tRNA(Lys) + 43 Met-tRNA(Met) + 102 Phe-tRNA(Phe) + 108 Pro-tRNA(Pro) + 210 Ser-tRNA(Ser) + 110 Thr-tRNA(Thr) + 19 Trp-tRNA(Trp) + 63 Tyr-tRNA(Tyr) + 128 Val-tRNA(Val) → 8930 H+ + 8930 phosphate + 4465 ADP + 4465 GDP + 134 tRNA(Ala) + 110 tRNA(Arg) + 145 tRNA(Asn) + 133 tRNA(Asp) + 31 tRNA(Cys) + 84 tRNA(Gln) + 138 tRNA(Glu) + 87 tRNA(Gly) + 42 tRNA(His) + 146 tRNA(Ile) + 211 tRNA(Leu) + 188 tRNA(Lys) + 43 tRNA(Met) + 102 tRNA(Phe) + 108 tRNA(Pro) + 210 tRNA(Ser) + 110 tRNA(Thr) + 19 tRNA(Trp) + 63 tRNA(Tyr) + 128 tRNA(Val) + YLR430W_peptide in the cytoplasm. r_YLR430W_peptide_translation, no gene assigned.
- 1026 H2O + 513 ATP + 513 GTP + 15 Ala-tRNA(Ala) + 15 Arg-tRNA(Arg) + 11 Asn-tRNA(Asn) + 13 Asp-tRNA(Asp) + Cys-tRNA(Cys) + 11 Gln-tRNA(Gln) + 16 Glu-tRNA(Glu) + 16 Gly-tRNA(Gly) + 6 His-tRNA(His) + 14 Ile-tRNA(Ile) + 22 Leu-tRNA(Leu) + 34 Lys-tRNA(Lys) + 5 Met-tRNA(Met) + 11 Phe-tRNA(Phe) + 5 Pro-tRNA(Pro) + 16 Ser-tRNA(Ser) + 17 Thr-tRNA(Thr) + 2 Trp-tRNA(Trp) + 2 Tyr-tRNA(Tyr) + 24 Val-tRNA(Val) → 1026 H+ + 1026 phosphate + 513 ADP + 513 GDP + 15 tRNA(Ala) + 15 tRNA(Arg) + 11 tRNA(Asn) + 13 tRNA(Asp) + tRNA(Cys) + 11 tRNA(Gln) + 16 tRNA(Glu) + 16 tRNA(Gly) + 6 tRNA(His) + 14 tRNA(Ile) + 22 tRNA(Leu) + 34 tRNA(Lys) + 5 tRNA(Met) + 11 tRNA(Phe) + 5 tRNA(Pro) + 16 tRNA(Ser) + 17 tRNA(Thr) + 2 tRNA(Trp) + 2 tRNA(Tyr) + 24 tRNA(Val) + YLR441C_peptide in the cytoplasm. r_YLR441C_peptide_translation, no gene assigned.
- 710 H2O + 355 ATP + 355 GTP + 14 Ala-tRNA(Ala) + 10 Arg-tRNA(Arg) + 7 Asn-tRNA(Asn) + 5 Asp-tRNA(Asp) + 7 Gln-tRNA(Gln) + 13 Glu-tRNA(Glu) + 7 Gly-tRNA(Gly) + 2 His-tRNA(His) + 4 Ile-tRNA(Ile) + 20 Leu-tRNA(Leu) + 26 Lys-tRNA(Lys) + 2 Met-tRNA(Met) + 7 Phe-tRNA(Phe) + 10 Pro-tRNA(Pro) + 7 Ser-tRNA(Ser) + 11 Thr-tRNA(Thr) + Trp-tRNA(Trp) + 5 Tyr-tRNA(Tyr) + 19 Val-tRNA(Val) → 710 H+ + 710 phosphate + 355 ADP + 355 GDP + 14 tRNA(Ala) + 10 tRNA(Arg) + 7 tRNA(Asn) + 5 tRNA(Asp) + 7 tRNA(Gln) + 13 tRNA(Glu) + 7 tRNA(Gly) + 2 tRNA(His) + 4 tRNA(Ile) + 20 tRNA(Leu) + 26 tRNA(Lys) + 2 tRNA(Met) + 7 tRNA(Phe) + 10 tRNA(Pro) + 7 tRNA(Ser) + 11 tRNA(Thr) + tRNA(Trp) + 5 tRNA(Tyr) + 19 tRNA(Val) + YLR448W_peptide in the cytoplasm. r_YLR448W_peptide_translation, no gene assigned.
- 1574 H2O + 787 ATP + 787 GTP + 19 Ala-tRNA(Ala) + 12 Arg-tRNA(Arg) + 15 Asn-tRNA(Asn) + 40 Asp-tRNA(Asp) + Cys-tRNA(Cys) + 10 Gln-tRNA(Gln) + 54 Glu-tRNA(Glu) + 26 Gly-tRNA(Gly) + 3 His-tRNA(His) + 19 Ile-tRNA(Ile) + 24 Leu-tRNA(Leu) + 47 Lys-tRNA(Lys) + 7 Met-tRNA(Met) + 9 Phe-tRNA(Phe) + 22 Pro-tRNA(Pro) + 30 Ser-tRNA(Ser) + 18 Thr-tRNA(Thr) + Trp-tRNA(Trp) + 12 Tyr-tRNA(Tyr) + 24 Val-tRNA(Val) → 1574 H+ + 1574 phosphate + 787 ADP + 787 GDP + 19 tRNA(Ala) + 12 tRNA(Arg) + 15 tRNA(Asn) + 40 tRNA(Asp) + tRNA(Cys) + 10 tRNA(Gln) + 54 tRNA(Glu) + 26 tRNA(Gly) + 3 tRNA(His) + 19 tRNA(Ile) + 24 tRNA(Leu) + 47 tRNA(Lys) + 7 tRNA(Met) + 9 tRNA(Phe) + 22 tRNA(Pro) + 30 tRNA(Ser) + 18 tRNA(Thr) + tRNA(Trp) + 12 tRNA(Tyr) + 24 tRNA(Val) + YLR449W_peptide in the cytoplasm. r_YLR449W_peptide_translation, no gene assigned.
- 550 H2O + 275 ATP + 275 GTP + 6 Ala-tRNA(Ala) + 17 Arg-tRNA(Arg) + 6 Asn-tRNA(Asn) + 7 Asp-tRNA(Asp) + Cys-tRNA(Cys) + 7 Gln-tRNA(Gln) + 7 Glu-tRNA(Glu) + 6 Gly-tRNA(Gly) + His-tRNA(His) + 7 Ile-tRNA(Ile) + 15 Leu-tRNA(Leu) + 14 Lys-tRNA(Lys) + 3 Met-tRNA(Met) + 2 Phe-tRNA(Phe) + 4 Pro-tRNA(Pro) + 10 Ser-tRNA(Ser) + 8 Thr-tRNA(Thr) + 5 Tyr-tRNA(Tyr) + 11 Val-tRNA(Val) → 550 H+ + 550 phosphate + 275 ADP + 275 GDP + 6 tRNA(Ala) + 17 tRNA(Arg) + 6 tRNA(Asn) + 7 tRNA(Asp) + tRNA(Cys) + 7 tRNA(Gln) + 7 tRNA(Glu) + 6 tRNA(Gly) + tRNA(His) + 7 tRNA(Ile) + 15 tRNA(Leu) + 14 tRNA(Lys) + 3 tRNA(Met) + 2 tRNA(Phe) + 4 tRNA(Pro) + 10 tRNA(Ser) + 8 tRNA(Thr) + 5 tRNA(Tyr) + 11 tRNA(Val) + YML024W_peptide in the cytoplasm. r_YML024W_peptide_translation, no gene assigned.
- 590 H2O + 295 ATP + 295 GTP + 7 Ala-tRNA(Ala) + 16 Arg-tRNA(Arg) + 9 Asn-tRNA(Asn) + 8 Asp-tRNA(Asp) + Cys-tRNA(Cys) + 8 Gln-tRNA(Gln) + 7 Glu-tRNA(Glu) + 10 Gly-tRNA(Gly) + 7 His-tRNA(His) + 10 Ile-tRNA(Ile) + 15 Leu-tRNA(Leu) + 11 Lys-tRNA(Lys) + 3 Met-tRNA(Met) + 3 Phe-tRNA(Phe) + 2 Pro-tRNA(Pro) + 4 Ser-tRNA(Ser) + 10 Thr-tRNA(Thr) + 2 Trp-tRNA(Trp) + 4 Tyr-tRNA(Tyr) + 10 Val-tRNA(Val) → 590 H+ + 590 phosphate + 295 ADP + 295 GDP + 7 tRNA(Ala) + 16 tRNA(Arg) + 9 tRNA(Asn) + 8 tRNA(Asp) + tRNA(Cys) + 8 tRNA(Gln) + 7 tRNA(Glu) + 10 tRNA(Gly) + 7 tRNA(His) + 10 tRNA(Ile) + 15 tRNA(Leu) + 11 tRNA(Lys) + 3 tRNA(Met) + 3 tRNA(Phe) + 2 tRNA(Pro) + 4 tRNA(Ser) + 10 tRNA(Thr) + 2 tRNA(Trp) + 4 tRNA(Tyr) + 10 tRNA(Val) + YML026C_peptide in the cytoplasm. r_YML026C_peptide_translation, no gene assigned.
- 1026 H2O + 513 ATP + 513 GTP + 15 Ala-tRNA(Ala) + 16 Arg-tRNA(Arg) + 13 Asn-tRNA(Asn) + 13 Asp-tRNA(Asp) + Cys-tRNA(Cys) + 10 Gln-tRNA(Gln) + 16 Glu-tRNA(Glu) + 15 Gly-tRNA(Gly) + 6 His-tRNA(His) + 13 Ile-tRNA(Ile) + 23 Leu-tRNA(Leu) + 33 Lys-tRNA(Lys) + 5 Met-tRNA(Met) + 11 Phe-tRNA(Phe) + 5 Pro-tRNA(Pro) + 16 Ser-tRNA(Ser) + 16 Thr-tRNA(Thr) + 2 Trp-tRNA(Trp) + 2 Tyr-tRNA(Tyr) + 25 Val-tRNA(Val) → 1026 H+ + 1026 phosphate + 513 ADP + 513 GDP + 15 tRNA(Ala) + 16 tRNA(Arg) + 13 tRNA(Asn) + 13 tRNA(Asp) + tRNA(Cys) + 10 tRNA(Gln) + 16 tRNA(Glu) + 15 tRNA(Gly) + 6 tRNA(His) + 13 tRNA(Ile) + 23 tRNA(Leu) + 33 tRNA(Lys) + 5 tRNA(Met) + 11 tRNA(Phe) + 5 tRNA(Pro) + 16 tRNA(Ser) + 16 tRNA(Thr) + 2 tRNA(Trp) + 2 tRNA(Tyr) + 25 tRNA(Val) + YML063W_peptide in the cytoplasm. r_YML063W_peptide_translation, no gene assigned.
- 710 H2O + 355 ATP + 355 GTP + 16 Ala-tRNA(Ala) + 10 Arg-tRNA(Arg) + 8 Asn-tRNA(Asn) + 5 Asp-tRNA(Asp) + 6 Gln-tRNA(Gln) + 13 Glu-tRNA(Glu) + 7 Gly-tRNA(Gly) + 2 His-tRNA(His) + 6 Ile-tRNA(Ile) + 19 Leu-tRNA(Leu) + 27 Lys-tRNA(Lys) + 3 Met-tRNA(Met) + 7 Phe-tRNA(Phe) + 9 Pro-tRNA(Pro) + 9 Ser-tRNA(Ser) + 7 Thr-tRNA(Thr) + Trp-tRNA(Trp) + 5 Tyr-tRNA(Tyr) + 17 Val-tRNA(Val) → 710 H+ + 710 phosphate + 355 ADP + 355 GDP + 16 tRNA(Ala) + 10 tRNA(Arg) + 8 tRNA(Asn) + 5 tRNA(Asp) + 6 tRNA(Gln) + 13 tRNA(Glu) + 7 tRNA(Gly) + 2 tRNA(His) + 6 tRNA(Ile) + 19 tRNA(Leu) + 27 tRNA(Lys) + 3 tRNA(Met) + 7 tRNA(Phe) + 9 tRNA(Pro) + 9 tRNA(Ser) + 7 tRNA(Thr) + tRNA(Trp) + 5 tRNA(Tyr) + 17 tRNA(Val) + YML073C_peptide in the cytoplasm. r_YML073C_peptide_translation, no gene assigned.
- 1650 H2O + 825 ATP + 825 GTP + 18 Ala-tRNA(Ala) + 12 Arg-tRNA(Arg) + 10 Asn-tRNA(Asn) + 45 Asp-tRNA(Asp) + 12 Gln-tRNA(Gln) + 73 Glu-tRNA(Glu) + 28 Gly-tRNA(Gly) + 3 His-tRNA(His) + 24 Ile-tRNA(Ile) + 22 Leu-tRNA(Leu) + 48 Lys-tRNA(Lys) + 9 Met-tRNA(Met) + 11 Phe-tRNA(Phe) + 24 Pro-tRNA(Pro) + 22 Ser-tRNA(Ser) + 17 Thr-tRNA(Thr) + Trp-tRNA(Trp) + 10 Tyr-tRNA(Tyr) + 23 Val-tRNA(Val) → 1650 H+ + 1650 phosphate + 825 ADP + 825 GDP + 18 tRNA(Ala) + 12 tRNA(Arg) + 10 tRNA(Asn) + 45 tRNA(Asp) + 12 tRNA(Gln) + 73 tRNA(Glu) + 28 tRNA(Gly) + 3 tRNA(His) + 24 tRNA(Ile) + 22 tRNA(Leu) + 48 tRNA(Lys) + 9 tRNA(Met) + 11 tRNA(Phe) + 24 tRNA(Pro) + 22 tRNA(Ser) + 17 tRNA(Thr) + tRNA(Trp) + 10 tRNA(Tyr) + 23 tRNA(Val) + YML074C_peptide in the cytoplasm. r_YML074C_peptide_translation, no gene assigned.
- 1006 H2O + 503 ATP + 503 GTP + 18 Ala-tRNA(Ala) + 9 Arg-tRNA(Arg) + 6 Asn-tRNA(Asn) + 14 Asp-tRNA(Asp) + 6 Gln-tRNA(Gln) + 17 Glu-tRNA(Glu) + 23 Gly-tRNA(Gly) + 3 His-tRNA(His) + 15 Ile-tRNA(Ile) + 26 Leu-tRNA(Leu) + 18 Lys-tRNA(Lys) + 5 Met-tRNA(Met) + 9 Phe-tRNA(Phe) + 12 Pro-tRNA(Pro) + 23 Ser-tRNA(Ser) + 19 Thr-tRNA(Thr) + 2 Trp-tRNA(Trp) + 10 Tyr-tRNA(Tyr) + 16 Val-tRNA(Val) → 1006 H+ + 1006 phosphate + 503 ADP + 503 GDP + 18 tRNA(Ala) + 9 tRNA(Arg) + 6 tRNA(Asn) + 14 tRNA(Asp) + 6 tRNA(Gln) + 17 tRNA(Glu) + 23 tRNA(Gly) + 3 tRNA(His) + 15 tRNA(Ile) + 26 tRNA(Leu) + 18 tRNA(Lys) + 5 tRNA(Met) + 9 tRNA(Phe) + 12 tRNA(Pro) + 23 tRNA(Ser) + 19 tRNA(Thr) + 2 tRNA(Trp) + 10 tRNA(Tyr) + 16 tRNA(Val) + YML092C_peptide in the cytoplasm. r_YML092C_peptide_translation, no gene assigned.
- 3602 H2O + 1801 ATP + 1801 GTP + 53 Ala-tRNA(Ala) + 56 Arg-tRNA(Arg) + 63 Asn-tRNA(Asn) + 89 Asp-tRNA(Asp) + 40 Gln-tRNA(Gln) + 113 Glu-tRNA(Glu) + 38 Gly-tRNA(Gly) + 11 His-tRNA(His) + 38 Ile-tRNA(Ile) + 59 Leu-tRNA(Leu) + 99 Lys-tRNA(Lys) + 27 Met-tRNA(Met) + 18 Phe-tRNA(Phe) + 25 Pro-tRNA(Pro) + 74 Ser-tRNA(Ser) + 39 Thr-tRNA(Thr) + 7 Trp-tRNA(Trp) + 12 Tyr-tRNA(Tyr) + 39 Val-tRNA(Val) → 3602 H+ + 3602 phosphate + 1801 ADP + 1801 GDP + 53 tRNA(Ala) + 56 tRNA(Arg) + 63 tRNA(Asn) + 89 tRNA(Asp) + 40 tRNA(Gln) + 113 tRNA(Glu) + 38 tRNA(Gly) + 11 tRNA(His) + 38 tRNA(Ile) + 59 tRNA(Leu) + 99 tRNA(Lys) + 27 tRNA(Met) + 18 tRNA(Phe) + 25 tRNA(Pro) + 74 tRNA(Ser) + 39 tRNA(Thr) + 7 tRNA(Trp) + 12 tRNA(Tyr) + 39 tRNA(Val) + YML093W_peptide in the cytoplasm. r_YML093W_peptide_translation, no gene assigned.
- 3234 H2O + 1617 ATP + 1617 GTP + 43 Ala-tRNA(Ala) + 38 Arg-tRNA(Arg) + 41 Asn-tRNA(Asn) + 72 Asp-tRNA(Asp) + 5 Cys-tRNA(Cys) + 19 Gln-tRNA(Gln) + 74 Glu-tRNA(Glu) + 41 Gly-tRNA(Gly) + 19 His-tRNA(His) + 53 Ile-tRNA(Ile) + 67 Leu-tRNA(Leu) + 69 Lys-tRNA(Lys) + 14 Met-tRNA(Met) + 19 Phe-tRNA(Phe) + 48 Pro-tRNA(Pro) + 64 Ser-tRNA(Ser) + 40 Thr-tRNA(Thr) + 14 Trp-tRNA(Trp) + 27 Tyr-tRNA(Tyr) + 41 Val-tRNA(Val) → 3234 H+ + 3234 phosphate + 1617 ADP + 1617 GDP + 43 tRNA(Ala) + 38 tRNA(Arg) + 41 tRNA(Asn) + 72 tRNA(Asp) + 5 tRNA(Cys) + 19 tRNA(Gln) + 74 tRNA(Glu) + 41 tRNA(Gly) + 19 tRNA(His) + 53 tRNA(Ile) + 67 tRNA(Leu) + 69 tRNA(Lys) + 14 tRNA(Met) + 19 tRNA(Phe) + 48 tRNA(Pro) + 64 tRNA(Ser) + 40 tRNA(Thr) + 14 tRNA(Trp) + 27 tRNA(Tyr) + 41 tRNA(Val) + YMR049C_peptide in the cytoplasm. r_YMR049C_peptide_translation, no gene assigned.